# Metabolic pathways - Acetobacter pasteurianus IFO 3283-03 (part 5 of 6)
KEGG pathway apf01100
Organism: Acetobacter pasteurianus IFO 3283-03 (Prokaryotes > Bacteria > Alphaproteobacteria > Acetobacter)
Projected from a reference pathway through KEGG orthologs, so not all of it need apply to this organism.

## Further reactions
* 2,5-Dioxopentanoate <=> 2-Oxoglutarate. 2,5-Dioxopentanoate + NADP+ + H2O <=> 2-Oxoglutarate + NADPH + H+ (R00264, EC 1.2.1.3). Catalysed by aldehyde dehydrogenase (NAD+): APA03_20430.
* (S)-1-Pyrroline-5-carboxylate <=> L-Proline. L-Proline + NAD+ <=> (S)-1-Pyrroline-5-carboxylate + NADH + H+ (R01248, EC 1.5.1.2). Catalysed by pyrroline-5-carboxylate reductase: APA03_26410.
* 1,6-Anhydro-N-acetyl-beta-muramate <=> N-Acetylmuramic acid 6-phosphate. ATP + 1,6-Anhydro-N-acetyl-beta-muramate + H2O <=> ADP + N-Acetylmuramic acid 6-phosphate (R12755, EC 2.7.1.170). Catalysed by anhydro-N-acetylmuramic acid kinase: APA03_21810.
* Prephenate <=> 3-(4-Hydroxyphenyl)pyruvate. Prephenate + NAD+ <=> 3-(4-Hydroxyphenyl)pyruvate + CO2 + NADH + H+ (R01728, EC 1.3.1.12). Catalysed by cyclohexadieny/prephenate dehydrogenase: APA03_02020.
* L-Arogenate <=> L-Tyrosine. L-Arogenate + NAD+ <=> L-Tyrosine + CO2 + NADH + H+ (R00732, EC 1.3.1.43). Catalysed by cyclohexadieny/prephenate dehydrogenase: APA03_02020.
* L-Arogenate <=> L-Phenylalanine. L-Arogenate <=> L-Phenylalanine + H2O + CO2 (R00691, EC 4.2.1.51). Catalysed by prephenate dehydratase: APA03_11870.
* L-Ornithine <=> Putrescine. L-Ornithine <=> Putrescine + CO2 (R00670, EC 4.1.1.17). Catalysed by ornithine decarboxylase: APA03_25160.
* N-Acylsphingosine <=> Glucosylceramide. UDP-glucose + N-Acylsphingosine <=> UDP + Glucosylceramide (R01497, EC 2.4.1.80). Catalysed by ceramide glucosyltransferase: APA03_03950.
* Nitrite <=> Ammonia. Ammonia + 3 NAD+ + 2 H2O <=> Nitrite + 3 NADH + 3 H+ (R00787, EC 1.7.1.15). Catalysed by nitrite reductase (NADH) large subunit: APA03_42110.
* D-Glucose 1-phosphate <=> D-Glucose 6-phosphate (R08639, EC 5.4.2.2). Catalysed by phosphoglucomutase: APA03_15810.
* Ubiquinone + NADH + H+ => Ubiquinol + NAD+. Ubiquinone + NADH + H+ + 4 H+ <=> Ubiquinol + NAD+ + 4 H+ (R11945, EC 7.1.1.2). Catalysed by NADH-quinone oxidoreductase subunit E: APA03_16390; NADH-quinone oxidoreductase subunit F: APA03_16380; NADH-quinone oxidoreductase subunit G: APA03_16370; NADH-quinone oxidoreductase subunit H: APA03_16360; NADH-quinone oxidoreductase subunit I: APA03_16350; NADH-quinone oxidoreductase subunit J: APA03_16340; NADH-quinone oxidoreductase subunit K: APA03_16330; NADH-quinone oxidoreductase subunit L: APA03_16320; NADH-quinone oxidoreductase subunit M: APA03_07420; NADH-quinone oxidoreductase subunit N: APA03_16310.
* D-Ribose 5-phosphate <=> 5-Phospho-alpha-D-ribose 1-diphosphate. ATP + D-Ribose 5-phosphate <=> AMP + 5-Phospho-alpha-D-ribose 1-diphosphate (R01049, EC 2.7.6.1). Catalysed by ribose-phosphate pyrophosphokinase: APA03_04120.
* 2-Oxoadipate <=> Glutaryl-CoA. 2-Oxoadipate + CoA + NAD+ <=> Glutaryl-CoA + CO2 + NADH + H+ (R01933, EC 1.2.1.-). Catalysed by dihydrolipoyl dehydrogenase: APA03_07680, APA03_12150; 2-oxoglutarate dehydrogenase E2 component (dihydrolipoamide succinyltransferase): APA03_07670.
* Malonyl-[acyl-carrier protein] + Hexadecanoyl-[acp] <=> 3-Oxostearoyl-[acp]. Hexadecanoyl-[acp] + Malonyl-[acyl-carrier protein] <=> 3-Oxostearoyl-[acp] + Acyl-carrier protein + CO2 (R07762, EC 2.3.1.179). Catalysed by 3-oxoacyl-[acyl-carrier-protein] synthase II: APA03_11730.
* 3-Oxostearoyl-[acp] <=> (3R)-3-Hydroxyoctadecanoyl-[acyl-carrier protein]. 3-Oxostearoyl-[acp] + NADPH + H+ <=> (3R)-3-Hydroxyoctadecanoyl-[acyl-carrier protein] + NADP+ (R07763, EC 1.1.1.100). Catalysed by 3-oxoacyl-[acyl-carrier protein] reductase: APA03_03300, APA03_05720, APA03_11750, APA03_22030, APA03_41590.
* (3R)-3-Hydroxyoctadecanoyl-[acyl-carrier protein] <=> (2E)-Octadecenoyl-[acp]. (3R)-3-Hydroxyoctadecanoyl-[acyl-carrier protein] <=> (2E)-Octadecenoyl-[acp] + H2O (R07764, EC 2.3.1.-, 4.2.1.-). Catalysed by 3-hydroxyacyl-[acyl-carrier-protein] dehydratase: fabZ.
* (2E)-Octadecenoyl-[acp] <=> Octadecanoyl-[acyl-carrier protein]. (2E)-Octadecenoyl-[acp] + NADH + H+ <=> Octadecanoyl-[acyl-carrier protein] + NAD+ (R07765, EC 1.3.1.9). Catalysed by enoyl-[acyl-carrier protein] reductase I: APA03_11520; enoyl-[acyl-carrier protein] reductase II: APA03_11280.
* Retinol <=> Retinal. Retinol + NAD+ <=> Retinal + NADH + H+ (R02124, EC 1.1.1.1). Catalysed by S-(hydroxymethyl)glutathione dehydrogenase / alcohol dehydrogenase: APA03_12700; alcohol dehydrogenase, propanol-preferring: APA03_00250, APA03_08590.
* CoA <=> Acyl-carrier protein. CoA + Apo-[acyl-carrier protein] <=> Adenosine 3',5'-bisphosphate + Acyl-carrier protein (R01625, EC 2.7.8.7). Catalysed by holo-[acyl-carrier protein] synthase: APA03_06460.
* Pantetheine 4'-phosphate <=> Dephospho-CoA. Dephospho-CoA + H2O <=> Pantetheine 4'-phosphate + AMP (R03036, EC 3.6.1.9). Catalysed by nucleoside triphosphate diphosphatase: mazG (APA03_03320).
* Butanoyl-CoA <=> Acetoacetyl-CoA. Butanoyl-CoA + Acetoacetate <=> Butanoic acid + Acetoacetyl-CoA (R01365, EC 2.8.3.9). Catalysed by acetate CoA/acetoacetate CoA-transferase beta subunit: APA03_05690.
* Acetoacetyl-CoA <=> Acetoacetate. Acetoacetyl-CoA + Acetate <=> Acetoacetate + Acetyl-CoA (R01359, EC 2.8.3.8). Catalysed by acetate CoA/acetoacetate CoA-transferase beta subunit: APA03_05690.
* 3-Oxopropanoate <=> beta-Alanine. L-Alanine + 3-Oxopropanoate <=> Pyruvate + beta-Alanine (R00907, EC 2.6.1.18). Catalysed by beta-alanine--pyruvate transaminase: APA03_21580.
* 3-Oxopropanoate <=> beta-Alanine. beta-Alanine + 2-Oxoglutarate <=> 3-Oxopropanoate + L-Glutamate (R00908, EC 2.6.1.19). Catalysed by 4-aminobutyrate aminotransferase / (S)-3-amino-2-methylpropionate transaminase / 5-aminovalerate transaminase: APA03_25330.
* Propanoyl-CoA <=> Propanoyl phosphate. Propanoyl-CoA + Orthophosphate <=> Propanoyl phosphate + CoA (R00921, EC 2.3.1.8). Catalysed by phosphate acetyltransferase: APA03_14710.
* 2,5-Dichloro-4-oxohex-2-enedioate <=> 2,5-Dichloro-carboxymethylenebut-2-en-4-olide. 2,5-Dichloro-carboxymethylenebut-2-en-4-olide + H2O <=> 2,5-Dichloro-4-oxohex-2-enedioate (R06835, EC 3.1.1.45). Catalysed by carboxymethylenebutenolidase: APA03_17850.
* L-Glutamate <=> L-Glutamine. L-Glutamine + H2O <=> L-Glutamate + Ammonia (R00256, EC 3.5.1.2, 6.3.5.5). Catalysed by carbamoyl-phosphate synthase large subunit: APA03_09870; carbamoyl-phosphate synthase small subunit: APA03_09880; phosphoribosylformylglycinamidine synthase subunit PurQ / glutaminase: APA03_12030.
* L-Glutamate <=> D-Glutamate (R00260, EC 5.1.1.3). Catalysed by glutamate racemase: APA03_10640.
* 2-Oxoglutarate <=> L-Glutamate. 2 L-Glutamate + NADP+ <=> L-Glutamine + 2-Oxoglutarate + NADPH + H+ (R00114, EC 1.4.1.13). Catalysed by glutamate synthase (NADPH) large chain: APA03_19810; glutamate synthase (NADPH) small chain: APA03_19820.
* L-Glutamate <=> (S)-1-Pyrroline-5-carboxylate. (S)-1-Pyrroline-5-carboxylate + NAD+ + 2 H2O <=> L-Glutamate + NADH + H+ (R00707, EC 1.2.1.88). Catalysed by RHH-type transcriptional regulator, proline utilization regulon repressor / proline dehydrogenase / delta 1-pyrroline-5-carboxylate dehydrogenase: APA03_07050.
* (4R)-4-Hydroxy-2-oxoglutarate <=> L-erythro-4-Hydroxyglutamate. L-erythro-4-Hydroxyglutamate + 2-Oxoglutarate <=> (4R)-4-Hydroxy-2-oxoglutarate + L-Glutamate (R05052, EC 2.6.1.1). Catalysed by aspartate aminotransferase: APA03_19530, APA03_19540, APA03_20750.
* L-erythro-4-Hydroxyglutamate <=> L-1-Pyrroline-3-hydroxy-5-carboxylate. L-1-Pyrroline-3-hydroxy-5-carboxylate + NAD+ + 2 H2O <=> L-erythro-4-Hydroxyglutamate + NADH + H+ (R04444, EC 1.2.1.88). Catalysed by RHH-type transcriptional regulator, proline utilization regulon repressor / proline dehydrogenase / delta 1-pyrroline-5-carboxylate dehydrogenase: APA03_07050.
* L-erythro-4-Hydroxyglutamate <=> L-1-Pyrroline-3-hydroxy-5-carboxylate. L-1-Pyrroline-3-hydroxy-5-carboxylate + NADP+ + 2 H2O <=> L-erythro-4-Hydroxyglutamate + NADPH + H+ (R04445, EC 1.2.1.88). Catalysed by RHH-type transcriptional regulator, proline utilization regulon repressor / proline dehydrogenase / delta 1-pyrroline-5-carboxylate dehydrogenase: APA03_07050.
* L-erythro-4-Hydroxyglutamate <=> L-4-Hydroxyglutamate semialdehyde. L-erythro-4-Hydroxyglutamate + NADH + H+ <=> L-4-Hydroxyglutamate semialdehyde + NAD+ + H2O (R05051, EC 1.2.1.88). Catalysed by RHH-type transcriptional regulator, proline utilization regulon repressor / proline dehydrogenase / delta 1-pyrroline-5-carboxylate dehydrogenase: APA03_07050.
* Glycolaldehyde <=> Glycolate. Glycolaldehyde + NAD+ + H2O <=> Glycolate + NADH + H+ (R01333, EC 1.2.1.21). Catalysed by lactaldehyde dehydrogenase / glycolaldehyde dehydrogenase: APA03_04640.
* Glycine <=> L-Threonine. L-Threonine <=> Glycine + Acetaldehyde (R00751, EC 4.1.2.48). Catalysed by threonine aldolase: APA03_03700.
* alpha-Aminopropiononitrile <=> Alanine. alpha-Aminopropiononitrile + 2 H2O <=> Alanine + Ammonia (R03542, EC 3.5.5.1). Catalysed by nitrilase: APA03_41660.
* gamma-Amino-gamma-cyanobutanoate <=> Glutamate. gamma-Amino-gamma-cyanobutanoate + 2 H2O <=> Glutamate + Ammonia (R01887, EC 3.5.5.1). Catalysed by nitrilase: APA03_41660.
* Acetate <=> Acetyl adenylate. ATP + Acetate <=> Diphosphate + Acetyl adenylate (R00316, EC 6.2.1.1). Catalysed by acetyl-CoA synthetase: APA03_03620, APA03_07080.
* Acetyl adenylate <=> Acetyl-CoA. Acetyl adenylate + CoA <=> AMP + Acetyl-CoA (R00236, EC 6.2.1.1). Catalysed by acetyl-CoA synthetase: APA03_03620, APA03_07080.
* Acetaldehyde <=> Acetate. Acetaldehyde + NAD+ + H2O <=> Acetate + NADH + H+ (R00710, EC 1.2.1.3). Catalysed by aldehyde dehydrogenase (NAD+): APA03_20430.
* alpha-D-Ribose 1,2-cyclic phosphate 5-phosphate <=> D-Ribose 1,5-bisphosphate. alpha-D-Ribose 1,2-cyclic phosphate 5-phosphate + H2O <=> D-Ribose 1,5-bisphosphate (R10205, EC 3.1.4.55). Catalysed by phosphoribosyl 1,2-cyclic phosphate phosphodiesterase: APA03_11490.
* (S)-Lactate <=> Lactoyl-CoA. Lactoyl-CoA + Propanoate <=> (S)-Lactate + Propanoyl-CoA (R01449, EC 2.8.3.1). Catalysed by propionate CoA-transferase: APA03_05650.
* Methylglyoxal <=> Pyruvate. Methylglyoxal + NAD+ + H2O <=> Pyruvate + NADH + H+ (R00203, EC 1.2.1.22). Catalysed by lactaldehyde dehydrogenase / glycolaldehyde dehydrogenase: APA03_04640.
* Pyruvate <=> (R)-Lactate. (R)-Lactate + 2 Ferricytochrome c <=> Pyruvate + 2 Ferrocytochrome c + 2 H+ (R00197, EC 1.1.2.4). Catalysed by D-lactate dehydrogenase (cytochrome): APA03_21930.
* Pyruvate <=> (R)-Lactate. (R)-Lactate + NAD+ <=> Pyruvate + NADH + H+ (R00704, EC 1.1.1.28). Catalysed by D-lactate dehydrogenase (quinone): APA03_20440.
* Pyruvate <=> L-Cysteine. L-Cysteine + H2O <=> Hydrogen sulfide + Pyruvate + Ammonia (R00782, EC 4.4.1.13). Catalysed by cysteine-S-conjugate beta-lyase: APA03_11930.
* L-Cystine <=> Thiocysteine. L-Cystine + H2O <=> Pyruvate + Ammonia + Thiocysteine (R02408, EC 4.4.1.13). Catalysed by cysteine-S-conjugate beta-lyase: APA03_11930.
* L-Cysteate <=> 3-Sulfopyruvate. L-Cysteate + 2-Oxoglutarate <=> 3-Sulfopyruvate + L-Glutamate (R02433, EC 2.6.1.1). Catalysed by aspartate aminotransferase: APA03_19530, APA03_19540, APA03_20750.
* D-Alanine <=> D-Alanyl-D-alanine. ATP + 2 D-Alanine <=> ADP + Orthophosphate + D-Alanyl-D-alanine (R01150, EC 6.3.2.4). Catalysed by D-alanine-D-alanine ligase: APA03_19020.
* Pyruvate <=> Mercaptopyruvate. Mercaptopyruvate + Thioredoxin <=> Hydrogen sulfide + Pyruvate + Thioredoxin disulfide (R03105, EC 2.8.1.2). Catalysed by thiosulfate/3-mercaptopyruvate sulfurtransferase: APA03_03780, APA03_11940.
* Pyruvate <=> Acetate. Pyruvate + Ubiquinone + H2O <=> Acetate + Ubiquinol + CO2 (R03145, EC 1.2.5.1). Catalysed by pyruvate dehydrogenase (quinone): APA03_20860.
* 3-Sulfinylpyruvate <=> 3-Sulfino-L-alanine. 3-Sulfino-L-alanine + 2-Oxoglutarate <=> 3-Sulfinylpyruvate + L-Glutamate (R02619, EC 2.6.1.1). Catalysed by aspartate aminotransferase: APA03_19530, APA03_19540, APA03_20750.
* 3-Sulfino-L-alanine <=> Sulfur dioxide. 3-Sulfino-L-alanine <=> L-Alanine + Sulfur dioxide (R00863, EC 4.1.1.12). Catalysed by aspartate 4-decarboxylase: APA03_04430, APA03_15490.
* L-Cysteine + [Enzyme]-cysteine <=> [Enzyme]-S-sulfanylcysteine. [Enzyme]-cysteine + L-Cysteine <=> [Enzyme]-S-sulfanylcysteine + L-Alanine (R07460, EC 2.8.1.7). Catalysed by cysteine desulfurase: nifS (APA03_26010), nifS (APA03_26020).
* Pyruvate <=> (R)-Lactate. (R)-Lactate + Quinone <=> Pyruvate + Hydroquinone (R11591, EC 1.1.5.12). Catalysed by D-lactate dehydrogenase (quinone): APA03_20440.
* Mercaptopyruvate <=> L-Cysteine. L-Cysteine + 2-Oxoglutarate <=> Mercaptopyruvate + Glutamate (R00896, EC 2.6.1.1). Catalysed by aspartate aminotransferase: APA03_19530, APA03_19540, APA03_20750.
* Methylglyoxal <=> Hydroxyacetone. Methylglyoxal + NADPH + H+ <=> Hydroxyacetone + NADP+ (R02528, EC 1.1.1.-). Catalysed by NADP-dependent alcohol dehydrogenase: APA03_40430.
* Phosphoenolpyruvate <=> Pyruvate. Nucleoside triphosphate + Pyruvate <=> NDP + Phosphoenolpyruvate (R02320, EC 2.7.1.40). Catalysed by pyruvate kinase: APA03_06160.
* 2-Oxoglutarate <=> Succinyl-CoA. 2-Oxoglutarate + CoA + NAD+ <=> Succinyl-CoA + CO2 + NADH + H+ (R08549, EC 1.2.1.105). Catalysed by 2-oxoglutarate dehydrogenase E1 component: APA03_07660; dihydrolipoyl dehydrogenase: APA03_07680, APA03_12150; 2-oxoglutarate dehydrogenase E2 component (dihydrolipoamide succinyltransferase): APA03_07670.
* D-Glutamate <=> D-Glutamine. D-Glutamine + H2O <=> D-Glutamate + Ammonia (R01579, EC 3.5.1.2). Catalysed by phosphoribosylformylglycinamidine synthase subunit PurQ / glutaminase: APA03_12030.
* Succinate semialdehyde <=> 2,4-Dihydroxyhept-2-enedioate. Succinate semialdehyde + Pyruvate <=> 2,4-Dihydroxyhept-2-enedioate (R01647, EC 4.1.2.52). Catalysed by 4-hydroxy-2-oxoheptanedioate aldolase: APA03_13850.
* (S)-Methylmalonate semialdehyde <=> Propanoyl-CoA. (S)-Methylmalonate semialdehyde + CoA + NAD+ <=> Propanoyl-CoA + CO2 + NADH + H+ (R00935, EC 1.2.1.27). Catalysed by malonate-semialdehyde dehydrogenase (acetylating) / methylmalonate-semialdehyde dehydrogenase: APA03_13920.
* (S)-Methylmalonate semialdehyde <=> Methylmalonate. (S)-Methylmalonate semialdehyde + NAD+ + H2O <=> Methylmalonate + NADH + H+ (R03869, EC 1.2.1.3). Catalysed by aldehyde dehydrogenase (NAD+): APA03_20430.
* (S)-Methylmalonate semialdehyde <=> L-3-Aminoisobutanoate. L-Alanine + (S)-Methylmalonate semialdehyde <=> Pyruvate + L-3-Aminoisobutanoate (R04187, EC 2.6.1.18). Catalysed by beta-alanine--pyruvate transaminase: APA03_21580.
* (S)-Methylmalonate semialdehyde <=> L-3-Aminoisobutanoate. L-3-Aminoisobutanoate + 2-Oxoglutarate <=> (S)-Methylmalonate semialdehyde + L-Glutamate (R04188, EC 2.6.1.22). Catalysed by 4-aminobutyrate aminotransferase / (S)-3-amino-2-methylpropionate transaminase / 5-aminovalerate transaminase: APA03_25330.
* D-Phenylalanine <=> Phenylpyruvate. D-Phenylalanine + H2O + Quinone <=> Phenylpyruvate + Ammonia + Hydroquinone (R01374, EC 1.4.5.1). Catalysed by D-amino-acid dehydrogenase: APA03_06230, APA03_24980.
* Phenylacetic acid <=> Phenylacetaldehyde. Phenylacetaldehyde + NAD+ + H2O <=> Phenylacetic acid + NADH + H+ (R02536, EC 1.2.1.39). Catalysed by phenylacetaldehyde dehydrogenase: APA03_22090.
* L-Phenylalanine <=> Phenethylamine. L-Phenylalanine <=> Phenethylamine + CO2 (R00699, EC 4.1.1.28). Catalysed by aromatic-L-amino-acid/L-tryptophan decarboxylase: APA03_11090.
* 4-Hydroxyphenylacetaldehyde <=> 4-Hydroxyphenylacetate. 4-Hydroxyphenylacetaldehyde + NAD+ + H2O <=> 4-Hydroxyphenylacetate + NADH + H+ (R02695, EC 1.2.1.39). Catalysed by phenylacetaldehyde dehydrogenase: APA03_22090.
* GTP <=> GMP. GTP + H2O <=> GMP + Diphosphate (R00426, EC 3.6.1.9). Catalysed by nucleoside triphosphate diphosphatase: mazG.
* GTP <=> Guanosine 3'-diphosphate 5'-triphosphate. ATP + GTP <=> AMP + Guanosine 3'-diphosphate 5'-triphosphate (R00429, EC 2.7.6.5). Catalysed by GTP diphosphokinase / guanosine-3',5'-bis(diphosphate) 3'-diphosphatase: APA03_06450.
* Guanosine 3'-diphosphate 5'-triphosphate <=> Guanosine 3',5'-bis(diphosphate). Guanosine 3'-diphosphate 5'-triphosphate + H2O <=> Guanosine 3',5'-bis(diphosphate) + Orthophosphate (R03409, EC 3.6.1.11, 3.6.1.40). Catalysed by exopolyphosphatase / guanosine-5'-triphosphate,3'-diphosphate pyrophosphatase: APA03_08810, APA03_14880.
* Guanosine 3',5'-bis(diphosphate) <=> GDP. Guanosine 3',5'-bis(diphosphate) + H2O <=> GDP + Diphosphate (R00336, EC 3.1.7.2). Catalysed by GTP diphosphokinase / guanosine-3',5'-bis(diphosphate) 3'-diphosphatase: APA03_06450.
* GDP <=> GTP. GTP + Pyruvate <=> GDP + Phosphoenolpyruvate (R00430, EC 2.7.1.40). Catalysed by pyruvate kinase: APA03_06160.
* GTP <=> 3',5'-Cyclic GMP. GTP <=> 3',5'-Cyclic GMP + Diphosphate (R00434, EC 4.6.1.1). Catalysed by adenylate cyclase: APA03_08820.
* Guanine <=> GMP. GMP + Diphosphate <=> Guanine + 5-Phospho-alpha-D-ribose 1-diphosphate (R01229, EC 2.4.2.22). Catalysed by xanthine phosphoribosyltransferase: APA03_17640.
* Xanthine <=> Xanthosine 5'-phosphate. Xanthosine 5'-phosphate + Diphosphate <=> Xanthine + 5-Phospho-alpha-D-ribose 1-diphosphate (R02142, EC 2.4.2.22). Catalysed by xanthine phosphoribosyltransferase: APA03_17640.
* dGTP <=> dGMP. dGTP + H2O <=> dGMP + Diphosphate (R01855, EC 3.6.1.-). Catalysed by XTP/dITP diphosphohydrolase: APA03_00620.
* dGTP <=> Deoxyguanosine. dGTP + H2O <=> Deoxyguanosine + Triphosphate (R01856, EC 3.1.5.1). Catalysed by dGTPase: APA03_21190.
* Tetrahydrofolate <=> 10-Formyltetrahydrofolate. 10-Formyltetrahydrofolate + H2O <=> Formate + Tetrahydrofolate (R00944, EC 3.5.1.10). Catalysed by formyltetrahydrofolate deformylase: APA03_05510.
* Folinic acid <=> 5,10-Methenyltetrahydrofolate. ATP + Folinic acid + H+ <=> ADP + Orthophosphate + 5,10-Methenyltetrahydrofolate (R02301, EC 6.3.3.2). Catalysed by 5-formyltetrahydrofolate cyclo-ligase: APA03_02560.
* Tetrahydrofolate <=> 10-Formyltetrahydrofolate. L-Methionyl-tRNA + 10-Formyltetrahydrofolate <=> Tetrahydrofolate + N-Formylmethionyl-tRNA (R03940, EC 2.1.2.9). Catalysed by methionyl-tRNA formyltransferase: APA03_06730.
* Tetrahydrofolate <=> 5,10-Methenyltetrahydrofolate. 5'-Phosphoribosylglycinamide + 5,10-Methenyltetrahydrofolate + H2O <=> 5'-Phosphoribosyl-N-formylglycinamide + Tetrahydrofolate (R04326, EC 2.1.2.2). Catalysed by phosphoribosylglycinamide formyltransferase 1: APA03_08770.
* Thiosulfate <=> Sulfite. Thiosulfate + Cyanide ion <=> Sulfite + Thiocyanate (R01931, EC 2.8.1.1). Catalysed by thiosulfate/3-mercaptopyruvate sulfurtransferase: APA03_03780, APA03_11940.
* Adenosine <=> Adenine. Adenosine + Orthophosphate <=> Adenine + alpha-D-Ribose 1-phosphate (R01561, EC 2.4.2.1). Catalysed by purine-nucleoside/S-methyl-5'-thioadenosine phosphorylase / adenosine deaminase: APA03_23010.
* AMP <=> Adenine. AMP + Diphosphate <=> Adenine + 5-Phospho-alpha-D-ribose 1-diphosphate (R00190, EC 2.4.2.7). Catalysed by adenine phosphoribosyltransferase: APA03_00820.
* ATP <=> AMP. ATP + H2O <=> AMP + Diphosphate (R00087, EC 3.6.1.9). Catalysed by nucleoside triphosphate diphosphatase: mazG.
* ATP <=> 3',5'-Cyclic AMP. ATP <=> 3',5'-Cyclic AMP + Diphosphate (R00089, EC 4.6.1.1). Catalysed by adenylate cyclase: APA03_08820.
* dATP <=> dADP. dATP + Pyruvate <=> dADP + Phosphoenolpyruvate (R01138, EC 2.7.1.40). Catalysed by pyruvate kinase: APA03_06160.
* dADP <=> dAMP. ATP + dAMP <=> ADP + dADP (R01547, EC 2.7.4.3). Catalysed by adenylate kinase: APA03_09520.
* Methanesulfonic acid <=> Sulfite. Methanesulfonic acid + Reduced FMN + Oxygen <=> FMN + Sulfite + H2O + Formaldehyde (R10206, EC 1.14.14.34, 1.14.14.5). Catalysed by alkanesulfonate monooxygenase: APA03_14160.
* Cob(I)yrinate a,c diamide <=> Adenosyl cobyrinate a,c diamide. Cob(I)yrinate a,c diamide + ATP <=> Adenosyl cobyrinate a,c diamide + Triphosphate (R05220, EC 2.5.1.17). Catalysed by cob(I)alamin adenosyltransferase: APA03_07140; cob(I)alamin adenosyltransferase: cobOP.
* 1-(5'-Phosphoribosyl)-5-amino-4-imidazolecarboxamide <=> 5-Amino-4-imidazolecarboxyamide. 1-(5'-Phosphoribosyl)-5-amino-4-imidazolecarboxamide + Diphosphate <=> 5-Amino-4-imidazolecarboxyamide + 5-Phospho-alpha-D-ribose 1-diphosphate (R04378, EC 2.4.2.7). Catalysed by adenine phosphoribosyltransferase: APA03_00820.
* Dimethylallyl diphosphate <=> tRNA containing 6-isopentenyladenosine. Dimethylallyl diphosphate + tRNA adenine <=> Diphosphate + tRNA containing 6-isopentenyladenosine (R01122, EC 2.5.1.75). Catalysed by tRNA dimethylallyltransferase: APA03_19280.
* D-Fructose <=> D-Fructose 6-phosphate. ATP + D-Fructose <=> ADP + D-Fructose 6-phosphate (R00760, EC 2.7.1.4). Catalysed by fructokinase: APA03_14900.
* D-Fructose 1-phosphate <=> Glycerone phosphate. D-Fructose 1-phosphate <=> Glycerone phosphate + D-Glyceraldehyde (R02568, EC 4.1.2.13). Catalysed by fructose-bisphosphate aldolase, class I: APA03_02600.
* CTP <=> CMP. CTP + H2O <=> CMP + Diphosphate (R00515, EC 3.6.1.9, 3.6.1.-). Catalysed by nucleoside triphosphate diphosphatase: mazG; nucleoside triphosphate pyrophosphatase: maf (APA03_19910), maf (APA03_26800).
* CDP <=> CMP. ATP + CMP <=> ADP + CDP (R00512, EC 2.7.4.25). Catalysed by CMP/dCMP kinase: APA03_00590.
* dCTP <=> dUTP. dCTP + H2O <=> dUTP + Ammonia (R02325, EC 3.5.4.13). Catalysed by dCTP deaminase: APA03_03890.
* dUDP <=> dUMP. ATP + dUMP <=> ADP + dUDP (R02098, EC 2.7.4.9). Catalysed by dTMP kinase: APA03_11450.
* L-Lysine <=> (3S)-3,6-Diaminohexanoate (R00461, EC 5.4.3.2). Catalysed by lysine 2,3-aminomutase: APA03_02760.
* L-Pipecolate <=> Delta1-Piperideine-2-carboxylate. L-Pipecolate + NAD+ <=> Delta1-Piperideine-2-carboxylate + NADH + H+ (R02201, EC 1.5.1.1). Catalysed by 1-piperideine-2-carboxylate/1-pyrroline-2-carboxylate reductase [NAD(P)H]: APA03_08140.
* L-Serine <=> 5,10-Methylenetetrahydromethanopterin. L-Serine + 5,6,7,8-Tetrahydromethanopterin <=> 5,10-Methylenetetrahydromethanopterin + Glycine + H2O (R09099, EC 2.1.2.1). Catalysed by glycine hydroxymethyltransferase: APA03_19360.
* Chitobiose <=> N-Acetyl-D-glucosamine. Chitobiose + H2O <=> 2 N-Acetyl-D-glucosamine (R00022, EC 3.2.1.52). Catalysed by hexosaminidase: APA03_04270.
* Uroporphyrinogen I <=> Coproporphyrinogen I. Uroporphyrinogen I <=> Coproporphyrinogen I + 4 CO2 (R04972, EC 4.1.1.37). Catalysed by uroporphyrinogen decarboxylase: APA03_26790.
* Heme <=> Heme O. Heme + H2O + trans,trans-Farnesyl diphosphate <=> Heme O + Diphosphate (R07411, EC 2.5.1.141). Catalysed by heme o synthase: APA03_16820.
* Heme O <=> Heme A. Heme O + H2O + 2 Acceptor <=> Heme A + 2 Reduced acceptor (R07412, EC 1.17.99.9). Catalysed by heme a synthase: APA03_00780.
* L-Proline <=> 1-Pyrroline-2-carboxylate. L-Proline + NAD+ <=> 1-Pyrroline-2-carboxylate + NADH + H+ (R01246, EC 1.5.1.1). Catalysed by 1-piperideine-2-carboxylate/1-pyrroline-2-carboxylate reductase [NAD(P)H]: APA03_08140.
* L-Proline <=> 1-Pyrroline-2-carboxylate. L-Proline + NADP+ <=> 1-Pyrroline-2-carboxylate + NADPH + H+ (R01249, EC 1.5.1.1). Catalysed by 1-piperideine-2-carboxylate/1-pyrroline-2-carboxylate reductase [NAD(P)H]: APA03_08140.
* Hydroxyproline <=> L-1-Pyrroline-3-hydroxy-5-carboxylate. Hydroxyproline + NAD+ <=> L-1-Pyrroline-3-hydroxy-5-carboxylate + NADH + H+ (R03291, EC 1.5.1.2). Catalysed by pyrroline-5-carboxylate reductase: APA03_26410.
* Hydroxyproline <=> L-1-Pyrroline-3-hydroxy-5-carboxylate. Hydroxyproline + NADP+ <=> L-1-Pyrroline-3-hydroxy-5-carboxylate + NADPH + H+ (R03293, EC 1.5.1.2). Catalysed by pyrroline-5-carboxylate reductase: APA03_26410.
* alpha-D-Ribose 1-phosphate <=> D-Ribose 5-phosphate (R01057, EC 5.4.2.2). Catalysed by phosphoglucomutase: APA03_15810.
* UMP <=> UTP. UTP + H2O <=> UMP + Diphosphate (R00662, EC 3.6.1.9, 3.6.1.-). Catalysed by nucleoside triphosphate diphosphatase: mazG; nucleoside triphosphate pyrophosphatase: maf.
* UMP <=> Uracil. UMP + Diphosphate <=> Uracil + 5-Phospho-alpha-D-ribose 1-diphosphate (R00966, EC 2.4.2.9). Catalysed by uracil phosphoribosyltransferase: APA03_17660.
* Riboflavin <=> FMN. FMN + H2O <=> Riboflavin + Orthophosphate (R00548, EC 3.1.3.2). Catalysed by 4-phytase / acid phosphatase: APA03_03230; acid phosphatase (class A): APA03_15150.
* Thiamin diphosphate <=> Thiamin triphosphate. Thiamin diphosphate + ADP <=> Thiamin triphosphate + AMP (R11319, EC 2.7.4.3). Catalysed by adenylate kinase: APA03_09520.
* 1-Phosphatidyl-D-myo-inositol <=> Inositol 1-phosphate. 1-Phosphatidyl-D-myo-inositol + H2O <=> Inositol 1-phosphate + 1,2-Diacyl-sn-glycerol (R03332, EC 3.1.4.3). Catalysed by phospholipase C: APA03_15180.
* Inositol 1-phosphate <=> myo-Inositol. Inositol 1-phosphate + H2O <=> myo-Inositol + Orthophosphate (R01185, EC 3.1.3.25). Catalysed by myo-inositol-1(or 4)-monophosphatase: APA03_11700, APA03_17820.
* Menaquinone <=> Menaquinol. Menaquinone + H+ + NADH <=> Menaquinol + NAD+ (R02964, EC 1.6.5.2). Catalysed by NAD(P)H dehydrogenase (quinone): APA03_18620.
* 2-Polyprenyl-6-methoxyphenol <=> 2-Polyprenyl-6-methoxy-1,4-benzoquinone. 2-Polyprenyl-6-methoxyphenol + Oxygen <=> 2-Polyprenyl-6-methoxy-1,4-benzoquinone + H2O (R08773, EC 1.14.13.-). Catalysed by 2-octaprenyl-6-methoxyphenol hydroxylase: ubiHF.
* 2-Polyprenyl-6-methoxy-1,4-benzoquinone <=> 2-Polyprenyl-3-methyl-6-methoxy-1,4-benzoquinone. 2-Polyprenyl-6-methoxy-1,4-benzoquinone + S-Adenosyl-L-methionine <=> 2-Polyprenyl-3-methyl-6-methoxy-1,4-benzoquinone + S-Adenosyl-L-homocysteine (R08774). Catalysed by demethylmenaquinone methyltransferase / 2-methoxy-6-polyprenyl-1,4-benzoquinol methylase: APA03_12350.
* Links Ubiquinol and Ubiquinone. 2 Ubiquinol + Oxygen + 4 H+ <=> 2 Ubiquinone + 2 H2O + 4 H+ (R11325, EC 7.1.1.7). Catalysed by cytochrome bd ubiquinol oxidase subunit I: APA03_15390, APA03_21500; cytochrome bd ubiquinol oxidase subunit II: APA03_15380, APA03_21490.
* Links Ubiquinol and Ubiquinone. 2 Ubiquinol + Oxygen + 8 H+ <=> 2 Ubiquinone + 2 H2O + 8 H+ (R11335, EC 7.1.1.3). Catalysed by cytochrome o ubiquinol oxidase subunit II: APA03_00900; cytochrome o ubiquinol oxidase subunit I: APA03_00910.
* meso-2,6-Diaminoheptanedioate <=> UDP-N-acetylmuramoyl-L-alanyl-gamma-D-glutamyl-meso-2,6-diaminopimelate. ATP + UDP-N-acetylmuramoyl-L-alanyl-D-glutamate + meso-2,6-Diaminoheptanedioate <=> ADP + Orthophosphate + UDP-N-acetylmuramoyl-L-alanyl-gamma-D-glutamyl-meso-2,6-diaminopimelate (R02788, EC 6.3.2.13). Catalysed by UDP-N-acetylmuramoyl-L-alanyl-D-glutamate--2,6-diaminopimelate ligase: APA03_18940.
* UDP-N-acetylmuramoyl-L-alanyl-gamma-D-glutamyl-meso-2,6-diaminopimelate <=> UDP-N-acetylmuramoyl-L-alanyl-D-glutamyl-6-carboxy-L-lysyl-D-alanyl-D-alanine. ATP + UDP-N-acetylmuramoyl-L-alanyl-gamma-D-glutamyl-meso-2,6-diaminopimelate + D-Alanyl-D-alanine <=> ADP + Orthophosphate + UDP-N-acetylmuramoyl-L-alanyl-D-glutamyl-6-carboxy-L-lysyl-D-alanyl-D-alanine (R04617, EC 6.3.2.10). Catalysed by UDP-N-acetylmuramoyl-tripeptide--D-alanyl-D-alanine ligase: APA03_18950.
* UDP-N-acetylmuramoyl-L-alanyl-D-glutamyl-6-carboxy-L-lysyl-D-alanyl-D-alanine <=> Undecaprenyl-diphospho-N-acetylmuramoyl-L-alanyl-D-glutamyl-meso-2,6-diaminopimeloyl-D-alanyl-D-alanine. UDP-N-acetylmuramoyl-L-alanyl-D-glutamyl-6-carboxy-L-lysyl-D-alanyl-D-alanine + di-trans,poly-cis-Undecaprenyl phosphate <=> UMP + Undecaprenyl-diphospho-N-acetylmuramoyl-L-alanyl-D-glutamyl-meso-2,6-diaminopimeloyl-D-alanyl-D-alanine (R05630, EC 2.7.8.13). Catalysed by phospho-N-acetylmuramoyl-pentapeptide-transferase: APA03_18960.
* Undecaprenyl-diphospho-N-acetylmuramoyl-L-alanyl-D-glutamyl-meso-2,6-diaminopimeloyl-D-alanyl-D-alanine <=> Undecaprenyl-diphospho-N-acetylmuramoyl-(N-acetylglucosamine)-L-alanyl-D-glutamyl-meso-2,6-diaminopimeloyl-D-alanyl-D-alanine. Undecaprenyl-diphospho-N-acetylmuramoyl-L-alanyl-D-glutamyl-meso-2,6-diaminopimeloyl-D-alanyl-D-alanine + UDP-N-acetyl-alpha-D-glucosamine <=> Undecaprenyl-diphospho-N-acetylmuramoyl-(N-acetylglucosamine)-L-alanyl-D-glutamyl-meso-2,6-diaminopimeloyl-D-alanyl-D-alanine + UDP (R05032, EC 2.4.1.227). Catalysed by UDP-N-acetylglucosamine--N-acetylmuramyl-(pentapeptide) pyrophosphoryl-undecaprenol N-acetylglucosamine transferase: APA03_18990.
* UDP-glucose <=> D-Glucose 1-phosphate. UDP-glucose + H2O <=> UMP + D-Glucose 1-phosphate (R00287, EC 3.6.1.9). Catalysed by nucleoside triphosphate diphosphatase: mazG.
* alpha,alpha-Trehalose <=> D-Glucose. alpha,alpha-Trehalose + H2O <=> 2 D-Glucose (R00010, EC 3.2.1.28). Catalysed by alpha,alpha-trehalase: APA03_12690.
* UDP-glucose <=> alpha,alpha'-Trehalose 6-phosphate. UDP-glucose + alpha-D-Glucose 6-phosphate <=> UDP + alpha,alpha'-Trehalose 6-phosphate (R02737, EC 2.4.1.15). Catalysed by trehalose 6-phosphate synthase: APA03_02340.
* alpha,alpha'-Trehalose 6-phosphate <=> alpha,alpha-Trehalose. alpha,alpha'-Trehalose 6-phosphate + H2O <=> alpha,alpha-Trehalose + Orthophosphate (R02778, EC 3.1.3.12). Catalysed by trehalose 6-phosphate phosphatase: APA03_02330.
* D-Glucuronolactone <=> D-Glucarate. D-Glucuronolactone + NAD+ + 2 H2O <=> D-Glucarate + NADH + H+ (R02957, EC 1.2.1.3). Catalysed by aldehyde dehydrogenase (NAD+): APA03_20430.
* O-Succinyl-L-homoserine <=> L-Homocysteine. O-Succinyl-L-homoserine + Hydrogen sulfide <=> L-Homocysteine + Succinate (R01288, EC 2.5.1.-). Catalysed by O-succinylhomoserine sulfhydrylase: APA03_18390.
* Indole-3-acetaldehyde <=> Indole-3-acetate. Indole-3-acetaldehyde + NAD+ + H2O <=> Indole-3-acetate + NADH + H+ (R02678, EC 1.2.1.3). Catalysed by aldehyde dehydrogenase (NAD+): APA03_20430.
* 3-Indoleacetonitrile <=> Indole-3-acetate. 3-Indoleacetonitrile + 2 H2O <=> Indole-3-acetate + Ammonia (R03093, EC 3.5.5.1). Catalysed by nitrilase: APA03_41660.
* 3,4-Dihydroxyphenylacetaldehyde <=> 3,4-Dihydroxyphenylacetate. 3,4-Dihydroxyphenylacetaldehyde + NAD+ + H2O <=> 3,4-Dihydroxyphenylacetate + NADH + H+ (R03300, EC 1.2.1.39). Catalysed by phenylacetaldehyde dehydrogenase: APA03_22090.
* 3-Hydroxyanthranilate <=> Cinnavalininate. 2 3-Hydroxyanthranilate + 4 Oxygen <=> Cinnavalininate + 2 Superoxide + 2 Hydrogen peroxide + 2 H+ (R02670, EC 1.11.1.6). Catalysed by catalase: APA03_13180.
* Nicotinate D-ribonucleotide <=> Nicotinate. Nicotinate D-ribonucleotide + Diphosphate + ADP + Orthophosphate <=> Nicotinate + 5-Phospho-alpha-D-ribose 1-diphosphate + ATP + H2O + H+ (R01724, EC 6.3.4.21). Catalysed by nicotinate phosphoribosyltransferase: APA03_19160.
* Nicotinate <=> Nicotinamide. Nicotinamide + H2O <=> Nicotinate + Ammonia (R01268, EC 3.5.1.19). Catalysed by nicotinamidase/pyrazinamidase: APA03_19190.
* Nicotinate D-ribonucleotide <=> Deamino-NAD+. Deamino-NAD+ + H2O <=> AMP + Nicotinate D-ribonucleotide (R03004, EC 3.6.1.9). Catalysed by nucleoside triphosphate diphosphatase: mazG.
* NAD+ <=> NADP+. ATP + NAD+ <=> ADP + NADP+ (R00104, EC 2.7.1.23). Catalysed by NAD+ kinase: APA03_19720.
* NAD+ <=> NADP+. NADPH + NAD+ + H+ <=> NADP+ + NADH + H+ (R13176, EC 7.1.1.1). Catalysed by proton-translocating NAD(P)+ transhydrogenase subunit alpha: APA03_00270, APA03_00280; proton-translocating NAD(P)+ transhydrogenase subunit beta: APA03_00260.
* dGDP <=> dGTP. dGTP + Pyruvate <=> dGDP + Phosphoenolpyruvate (R01858, EC 2.7.1.40). Catalysed by pyruvate kinase: APA03_06160.
* dGDP <=> dGMP. ATP + dGMP <=> ADP + dGDP (R02090, EC 2.7.4.8). Catalysed by guanylate kinase: APA03_06880.
* dCDP <=> dCMP. ATP + dCMP <=> ADP + dCDP (R01665, EC 2.7.4.25). Catalysed by CMP/dCMP kinase: APA03_00590.
* L-Alanine <=> L-Aspartate. L-Aspartate <=> L-Alanine + CO2 (R00397, EC 4.1.1.12). Catalysed by aspartate 4-decarboxylase: APA03_04430, APA03_15490.
